AGORA2 Staphylococcus epidermidis NIHLM095: Lysine metabolism
Organism: Staphylococcus epidermidis NIHLM095
13 reactions and 19 genes.

reaction | equation | compartment | EC | gene rule | PMID
ACCOALYS2: Lysine biosynthesis AAA pathway 2/AcetylCoA to Lysine | N2-Acetyl-L-aminoadipyl-delta-phosphate + NADPH -> N2-Acetyl-L-aminoadipate semialdehyde + NADP+ + phosphate | cytosol | - | HMPREF9995_RS04495 or WP_002493633.1 | -
CELYSOR: N2-(D-1-carboxylethyl)-L-lysine:NADP+ oxidoreductase (L-lysine-forming) | H2O + Lysopine + NADP+ <-> H+ + L-lysine + NADPH + Pyruvate | cytosol | - | HMPREF9995_RS03965 or WP_002476800.1 | -
LYSDC: lysine decarboxylase | H+ + L-lysine -> 1,5-Diaminopentane + CO2 | cytosol | 4.1.1.18 | HMPREF9995_RS11345 | -
4HTHDS: 4-hydroxy-tetrahydrodipicolinate synthase | L-Aspartate 4-semialdehyde + Pyruvate <-> 4-hydroxy-tetrahydrodipicolinate + H2O + H+ | cytosol | - | 979199.3.888.peg | -
4HTHDR: 4-hydroxy-tetrahydrodipicolinate reductase | 4-hydroxy-tetrahydrodipicolinate + H+ + NADH <-> H2O + NAD+ + 2,3,4,5-Tetrahydrodipicolinate | cytosol | - | 979199.3.887.peg | -
26DAPLLATi: L,L-diaminopimelate aminotransferase (irreversible) | L-glutamate + H2O + H+ + 2,3,4,5-Tetrahydrodipicolinate -> LL-2,6-Diaminoheptanedioate + 2-Oxoglutarate | cytosol | - | 979199.3.886.peg | -
DAPE: diaminopimelate epimerase | LL-2,6-Diaminoheptanedioate <-> meso-2,6-Diaminoheptanedioate | cytosol | 5.1.1.7 | HMPREF9995_RS04470 or WP_002469282.1 | -
DAPDC: diaminopimelate decarboxylase | meso-2,6-Diaminoheptanedioate + H+ -> CO2 + L-lysine | cytosol | 4.1.1.20 | 979199.3.1382_22.peg or 979199.3.1511_21.peg or 979199.3.950_21.peg | -
ACEDIPIT: Acetyl-L,L-diaminopimelate aminotransferase | 2-Oxoglutarate + N6-Acetyl-LL-2,6-diaminoheptanedioate <-> N Acetyl L 2 amino 6 oxopimelate + L-glutamate | cytosol | 2.6.1.- | 979199.3.2099.peg or 979199.3.885.peg | -
DAHAM: D-2,6-Diaminohexanoic acid 5,6-aminomutase | D-lysine <-> 2,5-Diaminohexanoate | cytosol | - | WP_002494297.1 | -
DAPDAi: N-acetyl-L,L-diaminopimelate deacetylase irreversible | H2O + N6-Acetyl-LL-2,6-diaminoheptanedioate -> LL-2,6-Diaminoheptanedioate + Acetate | cytosol | - | 979199.3.884_18.peg | -
DLYSAT: D-Lysine:2-oxocarboxylate aminotransferase | 2-Oxocarboxylate + D-lysine <-> 6-amino-2-oxohexanoic acid + D-Amino acid + H+ | cytosol | - | dat [WP_001830829.1] | -
r0396: rxn01421 | 2-oxoadipate(2-) + NAD+ + Ammonium <-> 2-aminomuconate(2-) + H2O + H+ + NADH | cytosol | - | WP_002493276.1 | -